Organism: Saccharomyces cerevisiae
Category: Metabolite Pathway / Metabolic

Summary:
The biosynthesis of cardiolipin (CL) begins in the endoplasmic reticulum. Glycerone phosphate interacts with an NADPH resulting in the release of NADP and glycerol 3-phosphate. Glycerol 3-phosphate reacts with glycerol-3-phosphate O-acyltransferase resulting in the release of 1-acyl-sn-glycerol 3-phosphate (lysophosphatidic acid or LysoPA). The resulting compound reacts with an acyl-CoA via lysophosphatidate acyltransferase, resulting in the release of a phosphatidic acid (PA or 1,2-diacyl-sn-glycerol 3-phosphate). Phosphatidic acid is transported to the mitochondrial outer membrane. Once in, it gets transported into the mitochondrial inner membrane. The phosphatidic acid reacts with cytidine triphosphate through a phosphatidate cytidyltransferase resulting in the release of a CDP-diacylglycerol (CDP-DG). The resulting compound reacts with a glycerol 3-phosphate through a CDP-diacylglycerol-glycerol-3-phosphate 3-phosphatidyltransferase resulting in the release of cytidine monophosphate and phosphatidylglycerophosphate (PGP). PGP reacts with phosphatidylglycerophosphatase GEP4 resulting in the release of phosphatidylglycerol (PG). PG reacts with a CDP-DG through a cardiolipin synthase resulting in the release of CL and cytidine monophosphate. Cardiolipin remodelling begins with the removal of an acyl chain to form 1-monolysocardiolipin (1-MLCL) via the lipase Cld1p. This is followed by the enzyme Taz1p transferring an acyl chain from a phospholipid (e.g. phosphatidylcholine) to reform cardiolipin.

Proteins:
Glycerol-3-phosphate O-acyltransferase 2 (GPT2, P36148); Glycerol-3-phosphate O-acyltransferase 1 (SCT1, P32784); acyl-CoA:lyso-phospholipid acyltransferase (ALE1, Q08548); Probable 1-acyl-sn-glycerol-3-phosphate acyltransferase (SLC1, P33333); Lipase 4 (TGL4, P36165); Lysophosphatidic acid:oleoyl-CoA acyltransferase 1 (LOA1, Q06508); Lipase 5 (TGL5, Q12043); CDP-diacylglycerol--glycerol-3-phosphate 3-phosphatidyltransferase (PGS1, P25578); Phosphatidate cytidylyltransferase, mitochondrial (TAM41, P53230); Phosphatidylglycerophosphatase GEP4, mitochondrial (GEP4, P38812); Protein UPS1, mitochondrial (UPS1, Q05776); Mitochondrial distribution and morphology protein 34 (MDM34, P53083); Phosphatidate cytidylyltransferase (CDS1, P38221); Mitochondrial distribution and morphology protein 35 (MDM35, O60200); Maintenance of mitochondrial morphology protein 1 (MMM1, P41800); Mitochondrial distribution and morphology protein 10 (MDM10, P18409); Mitochondrial distribution and morphology protein 12 (MDM12, Q92328); Cardiolipin synthase (CMP-forming) (CRD1, Q07560); lipase Cldp1 (CENPK1137D_3078, N1P9W4); transacylase Taz1p (CENPK1137D_1833, N1NWI7)

Metabolites:
(2E)-Hexadecenoyl-CoA; 1-MLCL(0:0/16:0/16:0/16:0); 1-palmitoylglycerol 3-phosphate; 2-MLCL(16:0/16:0/16:0/0:0); CDP-DG(14:1(9Z)/14:1(11Z)); CDP-DG(18:1(11Z)/22:0); CL(14:1(9Z)/14:1(11Z)/18:1(11Z)/22:0); Coenzyme A; Cytidine monophosphate; Cytidine triphosphate; Glycerol 3-phosphate; Glycerone phosphate; Hydrogen Ion; NADP; NADPH; PA(14:1(9Z)/14:1(11Z)); PG(16:0/16:0); PGP(16:0/16:0); Palmityl-CoA; Phosphate; Pyrophosphate; Water

Reactions:
1. Hydrogen Ion + Glycerone phosphate + NADPH => NADP + Glycerol 3-phosphate
2. (2E)-Hexadecenoyl-CoA + Glycerol 3-phosphate => Coenzyme A + 1-palmitoylglycerol 3-phosphate; catalyst: Glycerol-3-phosphate O-acyltransferase (GPT2, SCT1)
3. Palmityl-CoA + 1-palmitoylglycerol 3-phosphate => Coenzyme A + PA(14:1(9Z)/14:1(11Z)); catalyst: oleoyl-CoA: lysophosphatidate acyltransferase (LOA1, ALE1, TGL4, SLC1, TGL5)
4. Transport: PA(14:1(9Z)/14:1(11Z)) [Endoplasmic Reticulum] => PA(14:1(9Z)/14:1(11Z)) [Mitochondrial Outer Membrane]; transporter: ERMES COMPLEX (MMM1, MDM12, MDM10, MDM34)
5. Transport: PA(14:1(9Z)/14:1(11Z)) [Mitochondrial Outer Membrane] => PA(14:1(9Z)/14:1(11Z)) [Inner Membrane]; transporter: Ups1/Mdm35p heterodimer (UPS1, MDM35)
6. Cytidine triphosphate + Hydrogen Ion + PA(14:1(9Z)/14:1(11Z)) => CDP-DG(14:1(9Z)/14:1(11Z)) + Pyrophosphate; catalyst: Phosphatidate cytidylyltransferase (CDS1, TAM41); EC 2.7.7.41
7. CDP-DG(14:1(9Z)/14:1(11Z)) + Glycerol 3-phosphate => Cytidine monophosphate + PGP(16:0/16:0) + Hydrogen Ion; catalyst: CDP-diacylglycerol--glycerol-3-phosphate 3-phosphatidyltransferase (PGS1); EC 2.7.8.5
8. Water + PGP(16:0/16:0) => PG(16:0/16:0) + Phosphate; catalyst: Phosphatidylglycerophosphatase GEP4, mitochondrial (GEP4); EC 3.1.3.27
9. PG(16:0/16:0) + CDP-DG(18:1(11Z)/22:0) => Cytidine monophosphate + Hydrogen Ion + CL(14:1(9Z)/14:1(11Z)/18:1(11Z)/22:0); catalyst: Cardiolipin synthase (CMP-forming) (CRD1); EC 2.7.8.41
10. CL(14:1(9Z)/14:1(11Z)/18:1(11Z)/22:0) => CL(14:1(9Z)/14:1(11Z)/18:1(11Z)/22:0) (the change is not specified)
11. CL(14:1(9Z)/14:1(11Z)/18:1(11Z)/22:0) => 1-MLCL(0:0/16:0/16:0/16:0); catalyst: lipase Cldp1 (CENPK1137D_3078)
12. 1-MLCL(0:0/16:0/16:0/16:0) => 2-MLCL(16:0/16:0/16:0/0:0)
13. 2-MLCL(16:0/16:0/16:0/0:0) => 2-MLCL(16:0/16:0/16:0/0:0) (the change is not specified)
14. 2-MLCL(16:0/16:0/16:0/0:0) => CL(14:1(9Z)/14:1(11Z)/18:1(11Z)/22:0); catalyst: transacylase Taz1p (CENPK1137D_1833)

References:
PMID 8196651, PMID 7961476, PMID 15210723, PMID 7476212, PMID 8789261, PMID 9169874, PMID 11544256, PMID 8196765, PMID 24374639, PMID 7608137, PMID 1332308, PMID 8972579, PMID 8203164

Pathway: Cardiolipin Biosynthesis CL(14:1(9Z)/14:1(11Z)/18:1(11Z)/22:0) (SMP0009623, PW010481)